Folate Metabolism in Alistipes indistinctus YIT 12060
Subsystem of EMBL GEMs Alistipes indistinctus YIT 12060, a genome-scale metabolic model of Alistipes indistinctus YIT 12060. It holds 10 reactions and 6 genes.
The model file names no subsystems; reactions are grouped by the subsystem or pathway that their identifiers have in BiGG, VMH, KEGG or MetaCyc, so a group may be only a fragment of its pathway.

reaction | equation | compartment | EC | gene rule | PMID
Alkaline phosphatase  Dihydroneopterin | 2-Amino-4-hydroxy-6-(erythro-1,2,3-trihydroxypropyl)dihydropteridine triphosphate + 3 H2O → Dihydroneopterin + 2 H+ + 3 Phosphate | cytosol | 3.1.3.1 | NQ495_RS03690 [WP_009134305_1] | -
Formate-tetrahydrofolate ligase | ATP + Formate + 5,6,7,8-Tetrahydrofolate → 10-Formyltetrahydrofolate + ADP + Phosphate | cytosol | 6.3.4.3 | folD [WP_009133950_1] | -
Methenyltetrahydrofolate cyclohydrolase | H2O + 5,10-Methenyltetrahydrofolate ⇌ 10-Formyltetrahydrofolate + H+ | cytosol | 3.5.4.9 | folD [WP_009133950_1] | -
Glycolaldehyde dehydrogenase | Glycolaldehyde + H2O + NAD+ → Glycolate + 2 H+ + NADH | cytosol | 1.2.1.21 | WP_009134618.1 | -
Methylenetetrahydrofolate dehydrogenase (NADP) | 5,10-Methylenetetrahydrofolate + NADP+ ⇌ 5,10-Methenyltetrahydrofolate + NADPH | cytosol | 1.5.1.5 | folD [WP_009133950_1] | -
Tetrahydrofolate aminomethyltransferase | H2O + 5,10-Methenyltetrahydrofolate → 5-Formyltetrahydrofolate + H+ | cytosol | 2.1.2.10 | glyA [WP_009134694_1] | -
Aminomethyltransferase | 5-Formyltetrahydrofolate + H+ → H2O + 5,10-Methenyltetrahydrofolate | cytosol | 2.1.2.10 | NQ495_RS06500 [WP_009133760_1] | -
5 formethyltetrahydrofolate cyclo ligase | 5-Formyltetrahydrofolate + ATP → ADP + 5,10-Methenyltetrahydrofolate + Phosphate | cytosol | 6.3.3.2 | NQ495_RS06500 [WP_009133760_1] | -
Dihydrofolate reductase | 7,8-Dihydrofolate + NADP+ ⇌ NADPH + Folate | cytosol | - | NQ495_RS09485 [WP_009133007_1] | -
Folate reductase | NADPH + Folate → 7,8-Dihydrofolate + NADP+ | cytosol | 1.5.1.3 | NQ495_RS09485 [WP_009133007_1] | -

Genes: NQ495_RS03690, NQ495_RS09485, NQ495_RS06500, folD, WP_009134618.1, glyA